Nitrogen cycle - Proteus appendicitidis
KEGG pathway papp01310
Organism: Proteus appendicitidis (Prokaryotes > Bacteria > Enterobacteria > Proteus)
Genes are placed on KEGG's reference pathway by orthology. The organism may not use every step.
Only part of this genome's gene assignments is listed here.
Class: Pathway map

Dissimilatory nitrate reduction, nitrate => ammonia (module M00530, complete in this genome):
Step 1: Nitrate => Nitrite. Nitrite + Acceptor + H2O <=> Nitrate + Reduced acceptor (R00798, EC 1.7.99.-). Catalysed by nitrate reductase / nitrite oxidoreductase, beta subunit: narH (QQS39_02340); nitrate reductase gamma subunit: narI (QQS39_02350). Alternatively: Nitrate + Hydroquinone <=> Nitrite + Quinone + H2O (R09497, EC 1.7.5.1). Catalysed by nitrate reductase / nitrite oxidoreductase, beta subunit: narH; nitrate reductase gamma subunit: narI.
Step 2: Nitrite => Ammonia. Ammonia + 3 NAD+ + 2 H2O <=> Nitrite + 3 NADH + 3 H+ (R00787, EC 1.7.1.15). Catalysed by nitrite reductase (NADH) large subunit: nirB (QQS39_10615); nitrite reductase (NADH) small subunit: nirD (QQS39_10610).

Modules complete in this genome:
Dissimilatory nitrate reduction, nitrate => ammonia (M00530)
